Pathway: Lysine biosynthesis - Planctomyces sp. SH-PL14
KEGG pathway pls00300
Organism: Planctomyces sp. SH-PL14 (Prokaryotes > Bacteria > Planctomycetota > Planctomyces)
Genes are placed on KEGG's reference pathway by orthology. The organism may not use every step.
Class: Metabolism > Amino acid metabolism

## Lysine biosynthesis, DAP aminotransferase pathway, aspartate => lysine (module M00527, complete in this genome)
Step 1: L-Aspartate => 4-Phospho-L-aspartate. ATP + L-Aspartate <=> ADP + 4-Phospho-L-aspartate (R00480, EC 2.7.2.4). Catalysed by aspartate kinase: lysC (VT03_28425).
Step 2: 4-Phospho-L-aspartate => L-Aspartate 4-semialdehyde. L-Aspartate 4-semialdehyde + Orthophosphate + NADP+ <=> 4-Phospho-L-aspartate + NADPH + H+ (R02291, EC 1.2.1.11). Catalysed by aspartate-semialdehyde dehydrogenase: asd (VT03_00050).
Step 3: L-Aspartate 4-semialdehyde => (2S,4S)-4-Hydroxy-2,3,4,5-tetrahydrodipicolinate. L-Aspartate 4-semialdehyde + Pyruvate <=> (2S,4S)-4-Hydroxy-2,3,4,5-tetrahydrodipicolinate + H2O (R10147, EC 4.3.3.7). Catalysed by 4-hydroxy-tetrahydrodipicolinate synthase: dapA_2 (VT03_11865).
Step 4: (2S,4S)-4-Hydroxy-2,3,4,5-tetrahydrodipicolinate => 2,3,4,5-Tetrahydrodipicolinate. 2,3,4,5-Tetrahydrodipicolinate + NAD+ + H2O <=> (2S,4S)-4-Hydroxy-2,3,4,5-tetrahydrodipicolinate + NADH + H+ (R04198, EC 1.17.1.8). Catalysed by 4-hydroxy-tetrahydrodipicolinate reductase: dapB (VT03_07545). Alternatively: 2,3,4,5-Tetrahydrodipicolinate + NADP+ + H2O <=> (2S,4S)-4-Hydroxy-2,3,4,5-tetrahydrodipicolinate + NADPH + H+ (R04199, EC 1.17.1.8). Catalysed by 4-hydroxy-tetrahydrodipicolinate reductase: dapB.
Step 5: 2,3,4,5-Tetrahydrodipicolinate <=> LL-2,6-Diaminoheptanedioate. LL-2,6-Diaminoheptanedioate + 2-Oxoglutarate <=> 2,3,4,5-Tetrahydrodipicolinate + L-Glutamate + H2O (R07613, EC 2.6.1.83). Catalysed by LL-diaminopimelate aminotransferase: dapL (VT03_26105).
Step 6: LL-2,6-Diaminoheptanedioate <=> meso-2,6-Diaminoheptanedioate (R02735, EC 5.1.1.7). Catalysed by diaminopimelate epimerase: dapF (VT03_03360).
Step 7: meso-2,6-Diaminoheptanedioate => L-Lysine. meso-2,6-Diaminoheptanedioate <=> L-Lysine + CO2 (R00451, EC 4.1.1.20). Catalysed by diaminopimelate decarboxylase: lysA_2 (VT03_24250), lysA_1 (VT03_00670).

## Lysine biosynthesis, succinyl-DAP pathway, aspartate => lysine (module M00016, partly present)
Step 1: L-Aspartate => 4-Phospho-L-aspartate. Reaction R00480 (lysC), as in step 1 of module M00527.
Step 2: 4-Phospho-L-aspartate => L-Aspartate 4-semialdehyde. Reaction R02291 (asd), as in step 2 of module M00527.
Step 3: L-Aspartate 4-semialdehyde => (2S,4S)-4-Hydroxy-2,3,4,5-tetrahydrodipicolinate. Reaction R10147 (dapA_2), as in step 3 of module M00527.
Step 4: (2S,4S)-4-Hydroxy-2,3,4,5-tetrahydrodipicolinate => 2,3,4,5-Tetrahydrodipicolinate. Reaction R04198 (dapB), as in step 4 of module M00527. Alternatively: Reaction R04199 (dapB), as in step 4 of module M00527.
Step 5: 2,3,4,5-Tetrahydrodipicolinate => N-Succinyl-2-L-amino-6-oxoheptanedioate. Reaction R04365. No gene is listed for this step.
Step 6: N-Succinyl-2-L-amino-6-oxoheptanedioate <=> N-Succinyl-LL-2,6-diaminoheptanedioate. N-Succinyl-LL-2,6-diaminoheptanedioate + 2-Oxoglutarate <=> N-Succinyl-2-L-amino-6-oxoheptanedioate + L-Glutamate (R04475, EC 2.6.1.17). Catalysed by acetylornithine/N-succinyldiaminopimelate aminotransferase: argD_2 (VT03_29975).
Step 7: N-Succinyl-LL-2,6-diaminoheptanedioate => LL-2,6-Diaminoheptanedioate. N-Succinyl-LL-2,6-diaminoheptanedioate + H2O <=> Succinate + LL-2,6-Diaminoheptanedioate (R02734, EC 3.5.1.18). Catalysed by succinyl-diaminopimelate desuccinylase: argE (VT03_02975).
Step 8: LL-2,6-Diaminoheptanedioate <=> meso-2,6-Diaminoheptanedioate. Reaction R02735 (dapF), as in step 6 of module M00527.
Step 9: meso-2,6-Diaminoheptanedioate => L-Lysine. Reaction R00451 (lysA_2, lysA_1), as in step 7 of module M00527.

## Further reactions
  2-Oxoadipate <=> L-2-Aminoadipate. L-2-Aminoadipate + 2-Oxoglutarate <=> 2-Oxoadipate + L-Glutamate (R01939, EC 2.6.1.39). Catalysed by 2-aminoadipate transaminase: lysN (VT03_11910).
  meso-2,6-Diaminoheptanedioate => UDP-N-acetylmuramoyl-L-alanyl-gamma-D-glutamyl-meso-2,6-diaminopimelate. ATP + UDP-N-acetylmuramoyl-L-alanyl-D-glutamate + meso-2,6-Diaminoheptanedioate <=> ADP + Orthophosphate + UDP-N-acetylmuramoyl-L-alanyl-gamma-D-glutamyl-meso-2,6-diaminopimelate (R02788, EC 6.3.2.13). Catalysed by UDP-N-acetylmuramoyl-L-alanyl-D-glutamate--2,6-diaminopimelate ligase: murE (VT03_28220).
  UDP-N-acetylmuramoyl-L-alanyl-gamma-D-glutamyl-meso-2,6-diaminopimelate => UDP-N-acetylmuramoyl-L-alanyl-D-glutamyl-6-carboxy-L-lysyl-D-alanyl-D-alanine. ATP + UDP-N-acetylmuramoyl-L-alanyl-gamma-D-glutamyl-meso-2,6-diaminopimelate + D-Alanyl-D-alanine <=> ADP + Orthophosphate + UDP-N-acetylmuramoyl-L-alanyl-D-glutamyl-6-carboxy-L-lysyl-D-alanyl-D-alanine (R04617, EC 6.3.2.10). Catalysed by UDP-N-acetylmuramoyl-tripeptide--D-alanyl-D-alanine ligase: murF (VT03_28225).
  L-Homoserine <=> L-Aspartate 4-semialdehyde. L-Homoserine + NAD+ <=> L-Aspartate 4-semialdehyde + NADH + H+ (R01773, EC 1.1.1.3). Catalysed by homoserine dehydrogenase: hom (VT03_03160).
  L-Homoserine <=> L-Aspartate 4-semialdehyde. L-Homoserine + NADP+ <=> L-Aspartate 4-semialdehyde + NADPH + H+ (R01775, EC 1.1.1.3). Catalysed by homoserine dehydrogenase: hom.

## Modules complete in this genome
  Lysine biosynthesis, DAP aminotransferase pathway, aspartate => lysine (M00527)
